One subsystem of AGORA2 Helicobacter pylori Hp H 44, a genome-scale metabolic model of Helicobacter pylori Hp H 44, version 2.01: 15 reactions and 17 genes.
Reactions are grouped by the subsystem they have in other AGORA2 strains.

1. O3-acetyl-L-serine:pyrazole 1-(2-amino-2-carboxyethyl)transferase
   O-Acetyl-L-serine + Pyrazole <=> Acetate + beta-Pyrazol-1-ylalanine + proton  (cytoplasm)
   Genes: WP_000858342.1

2. L-2-amino-3-oxobutanoate decarboxylation (spontaneous), EC 1.1.1.381
   L-2-amino-3-oxobutanoic acid + proton => ammonioacetone + Carbon dioxide  (cytoplasm)
   Genes: AYS73_RS03410 or WP_000690567.1

3. aspartate kinase, irreversible
   L-aspartate + ATP => 4-Phospho-L-aspartate + ADP  (cytoplasm)
   Genes: 992049.3.1338.peg

4. aspartate-semialdehyde dehydrogenase, EC 1.2.1.11
   L-Aspartate 4-semialdehyde + Nicotinamide adenine dinucleotide phosphate + hydrogenphosphate <=> 4-Phospho-L-aspartate + proton + Nicotinamide adenine dinucleotide phosphate - reduced  (cytoplasm)
   Genes: 992049.3.1301_2.peg

5. choline dehydrogenase, EC 1.1.1.-, 1.1.1.1
   Choline + Nicotinamide adenine dinucleotide => betaine aldehyde + proton + Nicotinamide adenine dinucleotide - reduced  (cytoplasm)
   Genes: AYS73_RS07235 or AYS73_RS03780

6. homoserine dehydrogenase (NADH), EC 1.1.1.3
   L-homoserine + Nicotinamide adenine dinucleotide <=> L-Aspartate 4-semialdehyde + proton + Nicotinamide adenine dinucleotide - reduced  (cytoplasm)
   Genes: 992049.3.1019.peg

7. homoserine dehydrogenase (NADPH), EC 1.1.1.3
   L-homoserine + Nicotinamide adenine dinucleotide phosphate <=> L-Aspartate 4-semialdehyde + proton + Nicotinamide adenine dinucleotide phosphate - reduced  (cytoplasm)
   Genes: 992049.3.1019.peg

8. homoserine kinase, EC 2.7.1.39
   ATP + L-homoserine => ADP + proton + O-phosphonato-L-homoserine(2-)  (cytoplasm)
   Genes: 992049.3.482_6.peg

9. Threonine Synthase, EC 4.2.3.1
   Water + O-phosphonato-L-homoserine(2-) => hydrogenphosphate + L-threonine  (cytoplasm)
   Genes: 992049.3.173.peg

10. O-carbamoyl-L-serine ammonia-lyase (decarboxylating; pyruvate-forming)
   Water + proton + O-Carbamoyl-L-serine <=> Carbon dioxide + 2 Ammonium + Pyruvate  (cytoplasm)
   Genes: WP_000135985.1

11. 3-Phospho-D-glycerateNAD+ 2-oxidoreductase, EC 1.1.1.95
   3-Phospho-D-glycerate + Nicotinamide adenine dinucleotide <=> 3-phosphonatooxypyruvate(3-) + proton + Nicotinamide adenine dinucleotide - reduced  (cytoplasm)
   Genes: 992049.3.171.peg or 992049.3.839.peg

12. Phosphoserine Transaminase, EC 2.6.1.52
   3-phosphonatooxypyruvate(3-) + L-glutamate => 2-Oxoglutarate + O-Phospho-L-serine  (cytoplasm)
   Genes: 992049.3.931_2.peg

13. Phosphoserine Phosphatase (L-Serine), EC 3.1.3.3
   Water + O-Phospho-L-serine => hydrogenphosphate + L-serine  (cytoplasm)
   Genes: 992049.3.724_4.peg

14. L-Serine hydro-lyase (adding homocysteine)
   Hydrogen sulfide + L-serine => L-cysteine + Water  (cytoplasm)
   Genes: AYS73_RS00880

15. Glycine Hydroxymethyltransferase, Reversible, EC 2.1.2.1
   L-serine + 5,6,7,8-Tetrahydrofolate <=> Glycine + Water + 5,10-Methylenetetrahydrofolate  (cytoplasm)
   Genes: 992049.3.261.peg

Subsystem: Glycine, serine, alanine, and threonine metabolism